Gut microbiome atlas model msp_0046: Riboflavin metabolism
Organism: Bacteroides uniformis (metagenomic species pangenome msp_0046)
11 reactions.
The model file names no subsystems; reactions are grouped by the subsystem or pathway that their identifiers have in BiGG, VMH, KEGG or MetaCyc, so a group may be only a fragment of its pathway.

1. GTP 7,8-8,9-dihydrolase (pyrophosphate-forming), EC 3.5.4.25
   3 H2O + GTP → PPi + Formate + H+ + 2,5-Diamino-6-(5'-phosphoribosylamino)-4-pyrimidineone  (cytosol)

2. 2,5-Diamino-6-hydroxy-4-(5-phosphoribosylamino)-pyrimidine, EC 3.5.4.26
   H2O + H+ + 2,5-Diamino-6-(5'-phosphoribosylamino)-4-pyrimidineone → NH3 + 5-Amino-6--5-phosphoribosylaminouracil  (cytosol)

3. 5-amino-6-(5-phosphoribitylamino)uracil:NADP+ 1'-oxidoreductase, EC 1.1.1.193
   NADPH + H+ + 5-Amino-6--5-phosphoribosylaminouracil → NADP + 5-Amino-6--5-phosphoribitylaminouracil  (cytosol)

4. pyrimidine phosphatase, EC 3.1.3.-
   H2O + 5-Amino-6--5-phosphoribitylaminouracil → Phosphate + H+ + 4--1-D-Ribitylamino-5-aminouracil  (cytosol)

5. 6,7-Dimethyl-8-(1-D-ribityl)lumazine:6,7-dimethyl-8-(1-D-ribityl), EC 2.5.1.9
   4--1-D-Ribitylamino-5-aminouracil + 3-4-dihydroxy-2-butanone4-phosphate ⇌ 2 H2O + Phosphate + H+ + 6-7-Dimethyl-8--1-D-ribityllumazine  (cytosol)

6. 6,7-Dimethyl-8-(1-D-ribityl)lumazine:6,7-dimethyl-8-(1-D-ribityl), EC 2.5.1.9
   2 6-7-Dimethyl-8--1-D-ribityllumazine → Riboflavin + 4--1-D-Ribitylamino-5-aminouracil  (cytosol)

7. ATP:riboflavin 5'-phosphotransferase, EC 2.7.1.26
   ATP + Riboflavin → ADP + FMN  (cytosol)

8. FAD nucleotidohydrolase, EC 3.6.1.9, 3.6.1.18
   AMP + FMN → H2O + FAD  (cytosol)

9. ATP:FMN adenylyltransferase, EC 2.7.7.2
   ATP + FMN → PPi + FAD  (cytosol)

10. Riboflavin-5-phosphate phosphohydrolase (acid optimum), EC 3.1.3.2
   H2O + FMN → Phosphate + H+ + Riboflavin  (cytosol)

11. 3,4-Dihydroxy-2-butanone 4-phosphate synthase, EC 4.1.99.12
   D-Ribulose5-phosphate → Formate + H+ + 3-4-dihydroxy-2-butanone4-phosphate  (cytosol)